L-leucine degradation IV (Stickland reaction) in an organism or community that the file does not name
Subsystem of filtered-Reactions.tbl (DriesClose/Validation-PaRMMoSaHN), a genome-scale metabolic model of an organism or community that the file does not name. It holds 7 reactions and 3 genes.

1. L-Leucine:2-oxoglutarate aminotransferase, EC 2.6.1.42
   2-Oxoglutarate + L-Leucine <-> L-Glutamate + 4MOP  (cytosol)
   Genes: HFBJIN_05660

2. L-Valine:2-oxoglutarate aminotransferase, EC 2.6.1.42
   2-Oxoglutarate + L-Valine <-> L-Glutamate + 3-Methyl-2-oxobutanoate  (cytosol)
   Genes: HFBJIN_05660

3. L-Isoleucine:2-oxoglutarate aminotransferase, EC 2.6.1.42
   2-Oxoglutarate + L-Isoleucine <-> L-Glutamate + 3MOP  (cytosol)
   Genes: HFBJIN_05660

4. D-2-hydroxyacid dehydrogenase (NAD(+)), EC 1.1.1.345
   H+ + NADH + 4MOP -> NAD + D-2-Hydroxyisocaproate  (cytosol)
   Genes: HFBJIN_08140

5. Butanoyl-CoA:(acceptor) 2,3-oxidoreductase, EC 1.3.1.44
   H+ + NADH + Crotonyl-CoA -> NAD + Butyryl-CoA  (cytosol)
   Genes: HFBJIN_10850

6. trans-2-hexenoyl-CoA  reductase (NAD+), EC 1.3.1.44
   H+ + NADH + (2E)-Hexenoyl-CoA -> NAD + Hexanoyl-CoA  (cytosol)
   Genes: HFBJIN_10850

7. trans-2-enoyl-CoA reductase (NAD+), EC 1.3.1.44
   H+ + NADH + 4-methylpent-2-enoyl-CoA -> NAD + 4-methylpentanoyl-CoA  (cytosol)
   Genes: HFBJIN_10850